Butanoate metabolism in Homo sapiens
Subsystem of UO_31 (SysBioChalmers/EnzymeConstrained_humanModels), a genome-scale metabolic model of Homo sapiens. It holds 7 reactions and 15 genes.

1. HMR_1436, EC 6.2.1.16
   acetoacetate + ATP + CoA => acetoacetyl-CoA + AMP + PPi  (cytosol)
   Genes: AACS
   Evidence: PMID 4073493

2. HMR_1434, EC 2.3.1.9
   acetoacetyl-CoA + CoA <=> 2 acetyl-CoA  (cytosol)
   Genes: ACAT2
   Evidence: PMID 10064897, 10806397, 1121274, 11330060, 15733928, 1679347, 16927236, 17236799, 1735445, 1979337, 3194209, 6131897, 6378901, 7911016, 8241273

3. HMR_3163, EC 1.3.99.3
   butyryl-CoA + FAD => crotonyl-CoA + FADH2  (mitochondria)
   Genes: ACAD10 or ACADM or ACADS or ACAD8 or ACAD9 or ACADSB or ACAD11
   Evidence: PMID 13295225, 3597357

4. HMR_7709, EC 4.2.1.55
   (R)-3-hydroxybutanoyl-CoA <=> crotonyl-CoA + H2O  (mitochondria)
   Genes: ECHDC2

5. HMR_4461, EC 1.1.1.30
   (R)-3-hydroxybutanoate + NAD+ <=> acetoacetate + H+ + NADH  (mitochondria)
   Genes: BDH1 or BDH2
   Evidence: PMID 1639787, 3355176, 3705199, 475768, 719045, 7686368, 8608144, 8679568

6. HMR_4604, EC 2.3.3.10
   acetoacetyl-CoA + acetyl-CoA + H2O => CoA + H+ + HMG-CoA  (peroxisome)
   Genes: HMGCS1
   Evidence: PMID 11087424, 11108725, 1358203, 7893153

7. HMR_5351, EC 1.1.1.27
   2-hydroxybutyrate + NAD+ <=> 2-oxobutyrate + H+ + NADH  (cytosol)
   Genes: LDHB or UEVLD

Genes: ACAT2, AACS, ACAD10, ACADM, ACADS, ACAD8, ACAD9, ACADSB, ACAD11, BDH1, BDH2, HMGCS1, LDHB, UEVLD, ECHDC2